Lactobacillus rhamnosus strain 769_LRHA (Tjmoutinho/Lactobacillus): Retinol metabolism
Organism: Lacticaseibacillus rhamnosus
4 reactions and 3 genes.
The model file names no subsystems; reactions are grouped by the subsystem or pathway that their identifiers have in BiGG, VMH, KEGG or MetaCyc, so a group may be only a fragment of its pathway.

1. Palmitoyl-CoA:retinol O-acyltransferase (rxn01701_c), EC 2.3.1.76
   Palmitoyl-CoA + Retinol <=> CoA + Retinol palmitate  (cytosol)
   Genes: 47715__SBML_DOToSBML_DOT__peg_._2397

2. Acyl-CoA:retinol O-acyltransferase (rxn06160_c), EC 2.3.1.76
   Retinol + Acyl-CoA <=> CoA + H+ + Retinyl ester  (cytosol)
   Genes: 47715__SBML_DOToSBML_DOT__peg_._2397

3. Retinol:NAD+ oxidoreductase (rxn01530_c), EC 1.1.1.1, 1.1.1.105
   NAD + Retinol <=> NADH + H+ + Retinal  (cytosol)
   Genes: 47715__SBML_DOToSBML_DOT__peg_._2023 or 47715__SBML_DOToSBML_DOT__peg_._846

4. Palmitoyl-CoA:retinol O-acyltransferase (rxn11892_c), EC 2.3.1.76
   Palmitoyl-CoA + 11-cis-Retinol <=> CoA + 11-cis-Retinyl palmitate  (cytosol)
   Genes: 47715__SBML_DOToSBML_DOT__peg_._2397